One subsystem of Path2Models BMID000000142553, a genome-scale metabolic model of Emticicia oligotrophica (strain DSM 17448 / GPTSA100-15): 26 reactions and 44 genes.
The model assigns no subsystems; reactions are grouped by the KEGG pathway of their KEGG reaction, so a group may be only a fragment of its pathway. Arrows are two-way because the pipeline did not curate directions.

1. Succinate:CoA ligase (ADP-forming), EC 6.2.1.4, 6.2.1.5
   ADP + phosphate + succinyl-CoA(5-) ⇌ CoA + succinate(2-) + ATP  (intracellular)
   Genes: Emtol_1304 or Emtol_3739
   KEGG R00405

2. Succinate:(acceptor) oxidoreductase, EC 1.3.5.1, 1.3.99.1
   H(+) + succinate(2-) + FAD ⇌ H(+) + FADH2 + fumarate(2-)  (intracellular)
   Genes: Emtol_1511 or Emtol_1513 or Emtol_1514
   KEGG R00408

3. (S)-malate hydro-lyase (fumarate-forming), EC 4.2.1.2
   H2O + fumarate(2-) ⇌ (S)-malate  (intracellular)
   Genes: Emtol_3747
   KEGG R01082

4. (S)-malate:NAD+ oxidoreductase, EC 1.1.1.299, 1.1.1.37, 1.1.1.38
   H(+) + NADH(2-) + oxaloacetate ⇌ NAD(+) + (S)-malate  (intracellular)
   Genes: Emtol_3421
   KEGG R00342

5. succinyl-CoA:malate CoA-transferase, EC 2.8.3.-
   succinyl-CoA(5-) + (S)-malate ⇌ (S)-malyl-CoA + succinate(2-)  (intracellular)
   Genes: Emtol_1304 or Emtol_3739
   KEGG R00406

6. (S)-3-Hydroxybutanoyl-CoA:NAD+ oxidoreductase, EC 1.1.1.157, 1.1.1.211, 1.1.1.35
   H(+) + NADH(2-) + acetoacetyl-CoA(4-) ⇌ (S)-3-hydroxybutanoyl-CoA(4-) + NAD(+)  (intracellular)
   Genes: Emtol_0742 or Emtol_2160
   KEGG R01975

7. (S)-3-Hydroxybutanoyl-CoA hydro-lyase, EC 4.2.1.-, 4.2.1.116, 4.2.1.17, 4.2.1.55
   H2O + crotonoyl-CoA(4-) ⇌ (S)-3-hydroxybutanoyl-CoA(4-)  (intracellular)
   Genes: Emtol_0742 or Emtol_2000
   KEGG R03026

8. 5-methyltetrahydrofolate:NAD+ oxidoreductase, EC 1.5.1.20
   H(+) + NADH(2-) + (6R)-5,10-methylenetetrahydrofolate ⇌ 5-methyltetrahydrofolate(2-) + NAD(+)  (intracellular)
   Genes: Emtol_2890
   KEGG R07168

9. isocitrate hydro-lyase (cis-aconitate-forming), EC 4.2.1.3
   H2O + cis-aconitate(3-) ⇌ isocitrate(3-)  (intracellular)
   Genes: Emtol_4064
   KEGG R01900

10. Isocitrate:NADP+ oxidoreductase (decarboxylating), EC 1.1.1.42
   CO(2) + 2-oxoglutarate + NADPH ⇌ NADP(+) + isocitrate(3-)  (intracellular)
   Genes: Emtol_1035 or Emtol_1971
   KEGG R00267

11. 5,10-methylenetetrahydrofolate:NADP+ oxidoreductase, EC 1.5.1.5
   (6R)-5,10-methylenetetrahydrofolate + NADP(+) ⇌ (6R)-5,10-methenyltetrahydrofolate + NADPH  (intracellular)
   Genes: Emtol_3987
   KEGG R01220

12. 5,10-Methenyltetrahydrofolate 5-hydrolase (decyclizing), EC 3.5.4.9, 6.3.4.3
   H2O + (6R)-5,10-methenyltetrahydrofolate ⇌ H(+) + 10-formyltetrahydrofolate(2-)  (intracellular)
   Genes: Emtol_3987
   KEGG R01655

13. Formate:tetrahydrofolate ligase (ADP-forming), EC 3.5.4.9, 6.3.4.3
   ATP + formate + (6S)-5,6,7,8-tetrahydrofolate ⇌ 10-formyltetrahydrofolate(2-) + ADP + phosphate  (intracellular)
   Genes: Emtol_1323 or Emtol_3667
   KEGG R00943

14. citrate hydro-lyase (cis-aconitate-forming), EC 4.2.1.3, 4.2.1.4
   H2O + cis-aconitate(3-) ⇌ citrate  (intracellular)
   Genes: Emtol_4064
   KEGG R01325

15. acetyl-CoA:oxaloacetate C-acetyltransferase [(pro-S)-carboxymethyl-forming, ADP-phosphorylating], EC 2.3.3.8, 4.1.3.6
   CoA + citrate + ATP ⇌ acetyl-CoA(4-) + oxaloacetate + ADP + phosphate  (intracellular)
   Genes: Emtol_3328
   KEGG R00352

16. Acetate:CoA ligase (AMP-forming), EC 6.2.1.1
   diphosphate(3-) + AMP + acetyl-CoA(4-) ⇌ CoA + acetate + ATP  (intracellular)
   Genes: Emtol_3808
   KEGG R00235

17. Acetyl-CoA:acetyl-CoA C-acetyltransferase, EC 2.3.1.16, 2.3.1.9
   CoA + acetoacetyl-CoA(4-) ⇌ 2 acetyl-CoA(4-)  (intracellular)
   Genes: Emtol_1344 or Emtol_4121
   KEGG R00238

18. Acetyl-CoA:carbon-dioxide ligase (ADP-forming), EC 6.4.1.2
   H(+) + malonyl-CoA(5-) + ADP + phosphate ⇌ acetyl-CoA(4-) + ATP + bicarbonate  (intracellular)
   Genes: Emtol_1927 or Emtol_2283 or Emtol_2284 or Emtol_3860
   KEGG R00742

19. Propanoyl-CoA:carbon-dioxide ligase (ADP-forming), EC 6.4.1.3
   H(+) + (S)-methylmalonyl-CoA(5-) + ADP + phosphate ⇌ ATP + bicarbonate + propionyl-CoA(4-)  (intracellular)
   Genes: Emtol_0630
   KEGG R01859

20. pyruvate:ferredoxin 2-oxidoreductase (CoA-acetylating), EC 1.2.7.-, 1.2.7.1
   H(+) + CO(2) + reduced ferredoxin + acetyl-CoA(4-) ⇌ CoA + oxidized ferredoxin + pyruvate  (intracellular)
   Genes: Emtol_1014 or Emtol_1896 or Emtol_1897 or Emtol_2441 or Emtol_4165
   KEGG R01196

21. 2-oxoglutarate:ferredoxin oxidoreductase (decarboxylating), EC 1.2.7.3
   2 H(+) + CO(2) + 2 reduced ferredoxin + succinyl-CoA(5-) ⇌ CoA + 2 oxidized ferredoxin + 2-oxoglutarate  (intracellular)
   Genes: Emtol_2381 or Emtol_2382 or Emtol_1009 or Emtol_1010 or Emtol_1014 or Emtol_1896 or Emtol_4084
   KEGG R01197

22. ATP:pyruvate,water phosphotransferase, EC 2.7.9.2
   H2O + pyruvate + ATP ⇌ 2 H(+) + AMP + phosphoenolpyruvate + phosphate  (intracellular)
   Genes: Emtol_3246 or Emtol_3247 or Emtol_1752
   KEGG R00199

23. phosphate:oxaloacetate carboxy-lyase (adding phosphate;phosphoenolpyruvate-forming), EC 4.1.1.31
   H(+) + oxaloacetate + phosphate ⇌ CO(2) + H2O + phosphoenolpyruvate  (intracellular)
   Genes: Emtol_2010 or Emtol_3219
   KEGG R00345

24. (R)-Methylmalonyl-CoA CoA-carbonylmutase, EC 5.4.99.2
   succinyl-CoA(5-) ⇌ (R)-methylmalonyl-CoA(5-)  (intracellular)
   Genes: Emtol_0827 or Emtol_4317
   KEGG R00833

25. Methylmalonyl-CoA epimerase, EC 5.1.99.1
   (R)-methylmalonyl-CoA(5-) ⇌ (S)-methylmalonyl-CoA(5-)  (intracellular)
   Genes: Emtol_0458
   KEGG R02765

26. 3-Hydroxypropionyl-CoA hydro-lyase, EC 4.2.1.116, 4.2.1.17
   H2O + acryloyl-CoA(4-) ⇌ 3-hydroxypropanoyl-CoA(4-)  (intracellular)
   Genes: Emtol_0742 or Emtol_2000
   KEGG R03045

Subsystem: Carbon fixation pathways in prokaryotes